CONCOCT_32 (gzampieri/syntrophy): genome-scale metabolic model of an organism or community that the file does not name
File CONCOCT_32.xml in the GitHub repository gzampieri/syntrophy.
gapseq version: 1.2 5a8e9859; Sequence DB md5sum: bf8ba98 (2023-02-15, Bacteria)

The model has 892 reactions, 822 metabolites and 186 genes. Metabolites by compartment: cytosol 699, extracellular space 118, periplasm 5.
The model file names no subsystems; reactions are grouped by the subsystem or pathway that their identifiers have in BiGG, VMH, KEGG or MetaCyc, so a group may be only a fragment of its pathway.

Subsystems (reactions, genes):
- Reactions with no subsystem: 167, 40
- Exchange and demand reactions: 118, 0
- Transport: 112, 35
- Pyrimidine metabolism: 48, 14
- Purine metabolism: 40, 28
- Glycolysis / Gluconeogenesis: 21, 15
- Aminoacyl-tRNA biosynthesis: 19, 19
- Amino sugar and nucleotide sugar metabolism: 18, 11
- Porphyrin and chlorophyll metabolism: 16, 1
- Pentose phosphate pathway: 15, 8
- Transport, extracellular: 15, 3
- Glycine, serine and threonine metabolism: 14, 8
- Terpenoid backbone biosynthesis: 13, 5
- Nicotinate and nicotinamide metabolism: 12, 5
- Valine, leucine and isoleucine degradation: 12, 3
- One carbon pool by folate: 10, 4
- Pantothenate and CoA biosynthesis: 10, 1
- Riboflavin metabolism: 9, 2
- Starch and sucrose metabolism: 8, 3
- Cysteine and methionine metabolism: 7, 4
- Pyruvate metabolism: 7, 5
- Glycerophospholipid metabolism: 7, 4
- Galactose metabolism: 7, 3
- Peptidoglycan biosynthesis: 7, 3
- Glutathione metabolism: 6, 2
- Glyoxylate and dicarboxylate metabolism: 6, 6
- Drug metabolism - other enzymes: 6, 3
- C5-Branched dibasic acid metabolism: 5, 3
- Folate biosynthesis: 5, 2
- Fructose and mannose metabolism: 5, 4
- Inorganic Ion Transport and Metabolism: 5, 4
- Arginine and proline metabolism: 5, 0
- Alanine, aspartate and glutamate metabolism: 4, 3
- Lysine biosynthesis: 4, 2
- Tryptophan metabolism: 4, 5
- Methane metabolism: 4, 2
- Phenylalanine, tyrosine and tryptophan biosynthesis: 4, 4
- Transport, Mitochondrial: 4, 0
- D-Glutamine and D-glutamate metabolism: 3, 3
- Alternate Carbon Metabolism: 3, 3
- Glycerolipid metabolism: 3, 1
- Propanoate metabolism: 3, 2
- Butanoate metabolism: 3, 3
- Phenylalanine metabolism: 3, 2
- Thiamine metabolism: 3, 2
- Lipoic acid metabolism: 3, 1
- Transport, Outer Membrane Porin: 3, 0
- Cysteine Metabolism: 2, 3
- Taurine and hypotaurine metabolism: 2, 2
- Pentose and glucuronate interconversions: 2, 2
- Sulfur metabolism: 2, 2
- Nucleotide Salvage Pathway: 2, 1
- Carbon fixation in photosynthetic organisms: 2, 2
- Citrate cycle (TCA cycle): 2, 2
- D-Alanine metabolism: 2, 1
- Vitamin B6 metabolism: 2, 1
- Cyanoamino acid metabolism: 2, 1
- rosmarinic acid biosynthesis I: 2, 1
- Selenoamino acid metabolism: 2, 2
- Biosynthesis of ansamycins: 2, 1
- ATP-driven transport: 2, 2
- Transport, chloroplast: 2, 3
- Glycosphingolipid biosynthesis - ganglio series: 2, 2
- Transport, Inner Membrane: 2, 1
- Streptomycin biosynthesis: 2, 1
- pyruvate fermentation to acetate and lactate I: 1, 4
- superoxide radicals degradation: 1, 1
- Carbon fixation pathways in prokaryotes: 1, 1
- pentose phosphate pathway (oxidative branch) I: 1, 1
- L-valine degradation I: 1, 1
- Inositol phosphate metabolism: 1, 1
- L-leucine degradation I: 1, 1
- sedoheptulose bisphosphate bypass: 1, 1
- Nucleotides and nucleic acids: 1, 1
- phenylmercury acetate degradation: 1, 1
- Aminobenzoate degradation: 1, 1
- L-isoleucine degradation I: 1, 1
- Biotin metabolism: 1, 1
- Ubiquinone and other terpenoid-quinone biosynthesis: 1, 1
- Tyrosine metabolism: 1, 1
- superpathway of seleno-compound metabolism: 1, 1
- Glycosphingolipid biosynthesis - globo series: 1, 2
- ketogluconate metabolism: 1, 1
- ORN transport: 1, 2
- molybdenum cofactor biosynthesis: 1, 3
- Ether lipid metabolism: 1, 1
- Fatty acid biosynthesis: 1, 2
- superpathway of cytosolic glycolysis (plants), pyruvate dehydrogenase and TCA cycle: 1, 2
- ATP biosynthesis: 1, 6
- ppGpp biosynthesis: 1, 1
- tRNA charging: 1, 1
- acetoin degradation: 1, 1
- Oxidative Phosphorylation: 1, 1
- alliin metabolism: 1, 1
- Selenocompound metabolism: 1, 1
- oxygenic photosynthesis: 1, 1
- diethylphosphate degradation: 1, 1
- thiazole component of thiamine diphosphate biosynthesis I: 1, 2
- thiazole biosynthesis I (facultative anaerobic bacteria): 1, 2
- methylerythritol phosphate pathway II: 1, 1
- NAD phosphorylation and dephosphorylation: 1, 2
- bile acid 7alpha-dehydroxylation: 1, 1
- superpathway of chorismate metabolism: 1, 0
- beta-Alanine metabolism: 1, 0
- Valine, leucine and isoleucine biosynthesis: 1, 0
- L-lysine biosynthesis I: 1, 0
- rubber biosynthesis: 1, 0
- poly(ribitol phosphate) wall teichoic acid biosynthesis I (B. subtilis): 1, 0
- superpathway of purine nucleotides de novo biosynthesis II: 1, 0
- enterobacterial common antigen biosynthesis: 1, 0
- long-chain fatty acid activation: 1, 0
- superpathway of phospholipid biosynthesis I (bacteria): 1, 0
- Threonine and Lysine Metabolism: 1, 0
- 5'-deoxyadenosine degradation I: 1, 0
- (aminomethyl)phosphonate degradation: 1, 0

Biomass reaction Bacterial Gram-positive biomass reaction: 0.00516549 TPP + 36.5026 H2O + 41.3099 ATP + 0.00516549 NAD + 0.00516549 GSH + 0.00516549 NADP + 0.00516549 FAD + 0.131709 L-Methionine + 0.00516549 S-Adenosyl-L-methionine + 0.00516549 CoA + 0.25153 L-Serine + 0.302882 L-Glutamine + 0.302882 L-Glutamate + 0.0434226 UTP + 0.31049 L-Alanine + 0.475007 Glycine + 0.0652348 GTP + 0.375631 L-Lysine + 0.172125 L-Aspartate + 0.172125 L-Asparagine + 0.00516549 Riboflavin + 0.0401911 CTP + 0.0632392 L-Tryptophan + 0.21682 L-Threonine + 0.0660921 L-Cysteine + 0.00516549 Tetrahydrofolate + 0.00516549 10-Formyltetrahydrofolate + 0.0142772 dATP + 0.02779 dGTP + 0.0142772 TTP + 0.02779 dCTP + 0.00189231 Bactoprenyl diphosphate + 0.00516549 Heme + 0.00729432 Mn2+ + 0.00729432 Zn2+ + 0.224428 L-Arginine + 0.00516549 Putrescine + 0.0950965 L-Histidine + 0.186865 L-Proline + 0.00729432 Co2+ + 0.357087 L-Valine + 0.00516549 Spermidine + 0.00729432 fe3 + 0.00729432 Ca2+ + 0.00729432 Cu2+ + 0.00729432 Fe2+ + 0.00729432 K+ + 0.128856 L-Tyrosine + 0.313819 L-Isoleucine + 0.403209 L-Leucine + 0.204458 L-Phenylalanine + 0.00516549 ACP + 0.00729432 Sulfate + 0.00729432 Mg + 0.00729432 Cl- + 0.00516549 5-Methyltetrahydrofolate + 0.00516549 Pyridoxal phosphate + 0.00516549 Calomide + 0.00516549 Siroheme + 0.00868944 Phosphatidylglycerol dioctadecanoyl + 0.00868944 Stearoylcardiolipin (B. subtilis) + 0.00868944 Diisoheptadecanoylphosphatidylglycerol + 0.00868944 Isoheptadecanoylcardiolipin (B. subtilis) + 0.00868944 Dianteisoheptadecanoylphosphatidylglycerol + 0.00868944 Anteisoheptadecanoylcardiolipin (B. subtilis) + 0.00868944 phosphatidylethanolamine dioctadecanoyl + 0.00868944 Dianteisoheptadecanoylphosphatidylethanolamine + 0.00868944 Diisoheptadecanoylphosphatidylethanolamine + 0.00189231 tcam + 0.00189231 Peptidoglycan polymer (n subunits) + 0.00189231 glycerol teichoic acid (n=45), linked, unsubstituted + 0.00189231 glycerol teichoic acid (n=45), linked, D-ala substituted + 0.00189231 glycerol teichoic acid (n=45), linked, glucose substituted + 0.00189231 Stearoyllipoteichoic acid (n=24), linked, unsubstituted + 0.00189231 Isoheptadecanoyllipoteichoic acid (n=24), linked, unsubstituted + 0.00189231 Anteisoheptadecanoyllipoteichoic acid (n=24), linked, unsubstituted + 0.00189231 Stearoyllipoteichoic acid (n=24), linked, glucose substituted + 0.00189231 Isoheptadecanoyllipoteichoic acid (n=24), linked, glucose substituted + 0.00189231 Anteisoheptadecanoyllipoteichoic acid (n=24), linked, glucose substituted + 0.00189231 Stearoyllipoteichoic acid (n=24), linked, N-acetyl-D-glucosamine + 0.00189231 Isoheptadecanoyllipoteichoic acid (n=24), linked, N-acetyl-D-glucosamine + 0.00189231 Anteisoheptadecanoyllipoteichoic acid (n=24), linked, N-acetyl-D-glucosamine + 0.00189231 Stearoyllipoteichoic acid (n=24), linked, D-alanine substituted + 0.00189231 Isoheptadecanoyllipoteichoic acid (n=24), linked, D-alanine substituted + 0.00189231 Anteisoheptadecanoyllipoteichoic acid (n=24), linked, D-alanine substituted => 41.257 H+ + 41.257 ADP + 41.2497 Phosphate + 0.285898 PPi + 0.00516549 apo-ACP + 0.00516549 Dimethylbenzimidazole + 0.00516549 Cobinamide + 0.00756924 Peptidoglycan polymer (n-1 subunits) + Biomass